Glycine, serine and threonine metabolism in Mycoplasma haemocanis (strain Illinois)
Subsystem of Path2Models BMID000000140462, a genome-scale metabolic model of Mycoplasma haemocanis (strain Illinois). It holds 4 reactions and 2 genes.
The model assigns no subsystems; reactions are grouped by the KEGG pathway of their KEGG reaction, so a group may be only a fragment of its pathway. Arrows are two-way because the pipeline did not curate directions.

1. 2-Phospho-D-glycerate 2,3-phosphomutase (MNXR4195_i), EC 5.4.2.1, 5.4.2.4
   3-phospho-D-glycerate <-> 2-phospho-D-glycerate  (intracellular)
   Genes: MHC_05720

2. S-aminomethyldihydrolipoylprotein:(6S)-tetrahydrofolate aminomethyltransferase (ammonia-forming) (MNXR55550_i), EC 2.1.2.10
   NH4(+) + dihydrolipoylprotein + (6R)-5,10-methylenetetrahydrofolate <-> (6S)-5,6,7,8-tetrahydrofolate + S(8)-aminomethyldihydrolipoylprotein  (intracellular)
   Genes: MHC_00450

3. 5,10-Methylenetetrahydrofolate:glycine hydroxymethyltransferase (MNXR2619_i), EC 2.1.2.1
   (6R)-5,10-methylenetetrahydrofolate + H2O + glycine <-> L-serine + (6S)-5,6,7,8-tetrahydrofolate  (intracellular)
   Genes: MHC_00450

4. L-Serine:glyoxylate aminotransferase (MNXR5465_i), EC 2.6.1.45
   L-serine + glyoxylate <-> glycine + 3-hydroxypyruvate  (intracellular)
   Genes: MHC_00450

Genes: MHC_05720, MHC_00450